Path2Models BMID000000140742: Biosynthesis of ansamycins
Organism: Chlamydophila psittaci (strain ATCC VR-125 / 6BC)
1 reaction and 2 genes.
The model assigns no subsystems; reactions are grouped by the KEGG pathway of their KEGG reaction, so a group may be only a fragment of its pathway. Arrows are two-way because the pipeline did not curate directions.

reaction | equation | compartment | EC | gene rule | PMID
MNXR60191_i: sedoheptulose-7-phosphate:D-glyceraldehyde-3-phosphate glycolaldehydetransferase | sedoheptulose 7-phosphate(2-) + 1-deoxy-1-imino-D-erythrose 4-phosphate ⇌ 3-amino-3-deoxy-D-fructose 6-phosphate + D-ribose 5-phosphate | intracellular | 2.2.1.-, 2.2.1.1 | CPSIT_0922 or MetaCyc_GC1A_1092_MONOMER | -